iEco1345_Sakai (brunopalau/BIO334): Methionine Metabolism
Organism: an organism or community that the file does not name
12 reactions and 13 genes.

1. S-adenosylhomocysteine nucleosidase, EC 3.2.2.9
   S-Adenosyl-L-homocysteine + H2O -> Adenine + S-Ribosyl-L-homocysteine  (cytosol)
   Genes: ECs3600

2. S-ribosylhomocysteine cleavage enzyme
   S-Ribosyl-L-homocysteine -> 4,5-dihydroxy-2,3-pentanedione + L-Homocysteine  (cytosol)
   Genes: ECs3549

3. 4,5-dihydroxy-2,3-pentanedione cyclization (spontaneous)
   4,5-dihydroxy-2,3-pentanedione -> 4-hydroxy-5-methyl-3(2H)-furanone + H2O  (cytosol)
   Genes: none (spontaneous)

4. methionine synthase, EC 2.1.1.13
   5-Methyltetrahydrofolate + L-Homocysteine -> H+ + 5,6,7,8-Tetrahydrofolate + L-Methionine  (cytosol)
   Genes: ECs4937 or ECs4759

5. methionine adenosyltransferase, EC 2.5.1.6
   H2O + ATP + L-Methionine -> Phosphate + Diphosphate + S-Adenosyl-L-methionine  (cytosol)
   Genes: ECs3818

6. methionine oxidation (spontaneous)
   Hydrogen peroxide + L-Methionine -> H2O + L-Methionine Sulfoxide  (cytosol)
   Genes: none (spontaneous)

7. L-methionine-S-oxide reductase, EC 1.8.4.5
   Reduced thioredoxin + L-Methionine Sulfoxide -> L-Methionine + H2O + Oxidized thioredoxin  (cytosol)
   Genes: (ECs3448 and ECs5197) or (ECs4714 and ECs5197)

8. methionine oxidation 2 (spontaneous)
   Hydrogen peroxide + L-Methionine -> L-methionine-R-sulfoxide + H2O  (cytosol)
   Genes: none (spontaneous)

9. L-methionine-R-sulfoxide reductase
   Reduced thioredoxin + L-methionine-R-sulfoxide -> L-Methionine + H2O + Oxidized thioredoxin  (cytosol)
   Genes: (ECs2487 and ECs3448) or (ECs2487 and ECs4714)

10. homoserine O-succinyltransferase, EC 2.3.1.46
   Succinyl-CoA + L-Homoserine -> O-Succinyl-L-homoserine + CoA  (cytosol)
   Genes: ECs4931

11. O-succinylhomoserine lyase (L-cysteine), EC 4.2.99.9
   L-Cysteine + O-Succinyl-L-homoserine -> Succinate + L-Cystathionine + H+  (cytosol)
   Genes: ECs4868

12. cystathionine b-lyase, EC 4.4.1.8
   L-Cystathionine + H2O -> Ammonium + Pyruvate + L-Homocysteine  (cytosol)
   Genes: ECs2330 or ECs3892